Reactions with no subsystem in an organism or community that the file does not name
Subsystem of P3_F11 (Mvgnu/glyclact), a genome-scale metabolic model of an organism or community that the file does not name. It holds 252 reactions and 8 genes.

- NADH + Phenylacetaldehyde <=> NAD+ + Phenylethyl alcohol in the cytosol. Aryl alcohol dehydrogenase, no gene assigned.
- AMP + H2O => IMP + Ammonia in the cytosol. AMP deaminase, encoded by GDKLPKPP_01619.
- L-Arginine + H2O => L-Citrulline + H+ + Ammonia in the cytosol. Arginine deiminase, encoded by GDKLPKPP_00528.
- 2 Hydrogen peroxide => 2 H2O + O2 in the periplasm. Catalase  periplasm, encoded by GDKLPKPP_00842.
- Flavodoxin (oxidized) - obsolete + H+ + NADPH => Flavodoxin (reduced) - obsolete + NADP+ in the cytosol. Flavodoxin reductase (NADPH) (EC 1.19.1.1), encoded by GDKLPKPP_00408.
- Glycine + H2O + O2 => Glyoxylate + Hydrogen peroxide + H+ + Ammonia in the cytosol. Glycine oxidase, encoded by GDKLPKPP_00631.
- H+ + L-Malate => CO2 + L-Lactate in the cytosol. Malolactic enzyme, encoded by GDKLPKPP_01006.
- H+ + NADH + O2 => Hydrogen peroxide + NAD+ in the cytosol. NADH oxidase (EC 1.6.3.1, 1.6.3.3), encoded by GDKLPKPP_02313.
- Farnesyl diphosphate + 4 Isopentenyl diphosphate => All-trans-Heptaprenyl diphosphate + 4 Diphosphate in the cytosol. Prenyl transferase, encoded by GDKLPKPP_01674.
- 1,2-Diacyl-sn-glycerol (dihexadecanoyl, n-C16:0) <=> in the extracellular space. 1 2 Diacyl sn glycerol  dihexadecanoyl  n C160  exchange, no gene assigned.
- 1,2-Diacyl-sn-glycerol (dioctadecanoyl, n-C18:0) <=> in the extracellular space. 1 2 Diacyl sn glycerol  dioctadecanoyl  n C180  exchange, no gene assigned.
- 1 Acyl sn glycerol hexadecanoate <=> in the extracellular space. 1 Acyl sn glycerol  hexadecanoate  exchange, no gene assigned.
- 1 Acyl sn glycerol octadecanoate <=> in the extracellular space. 1 Acyl sn glycerol  octadecanoate  exchange, no gene assigned.
- 1 Acyl sn glycerol nC181d9 <=> in the extracellular space. 1 Acyl sn glycerol  nC181d9  exchange, no gene assigned.
- 1 Acyl sn glycerol nC182d9d12 <=> in the extracellular space. 1 Acyl sn glycerol  nC182d9d12  exchange, no gene assigned.
- 2,5-diketo-D-gluconate <=> in the extracellular space. 2 5 diketo D gluconate exchange, no gene assigned.
- 2-Aminoethylphosphonate <=> in the extracellular space. EX_2ameph_e, no gene assigned.
- 2 Hydroxymethyl phenol <=> in the extracellular space. 2  Hydroxymethyl phenol exchange, no gene assigned.
- 2-Phosphoglycolate <=> in the extracellular space. 2 Phosphoglycolate exchange, no gene assigned.
- 3 AMP <=> in the extracellular space. 3'-AMP exchange, no gene assigned.
- 3 CMP <=> in the extracellular space. 3'-cmp exchange, no gene assigned.
- 3-Methylbutanoic acid <=> in the extracellular space. 3-Methylbutanoic acid exchange, no gene assigned.
- 3 UMP <=> in the extracellular space. 3'-UMP exchange, no gene assigned.
- 4-Aminobutanoate <=> in the extracellular space. 4-Aminobutanoate exchange, no gene assigned.
- 4-Amino-5-hydroxymethyl-2-methylpyrimidine <=> in the extracellular space. 4-Amino-5-hydroxymethyl-2-methylpyrimidin e exchange, no gene assigned.
- 4-Hydroxy-benzyl alcohol <=> in the extracellular space. 4-Hydroxy-benzyl alcohol exchange, no gene assigned.
- Trans 4 Hydroxy L proline <=> in the extracellular space. Exchange reaction for hydroxy proline, no gene assigned.
- 5-Dehydro-D-gluconate <=> in the extracellular space. 5-Dehydro-D-gluconate exchange, no gene assigned.
- L-alanine-D-glutamate-meso-2,6-diaminoheptanedioate <=> in the extracellular space. L-alanine-D-glutamate-meso-2,6-diaminoheptanedioate exchange, no gene assigned.
- L-alanine-L-glutamate <=> in the extracellular space. L-alanine-L-glutamate exchange, no gene assigned.
- Alpha L Arabinan <=> in the extracellular space. Alpha L Arabinan exchange, no gene assigned.
- Acetate <=> in the extracellular space. Acetate exchange, no gene assigned.
- Acetaldehyde <=> in the extracellular space. Acetaldehyde exchange, no gene assigned.
- N-Acetyl-D-glucosamine <=> in the extracellular space. N-Acetyl-D-glucosamine exchange, no gene assigned.
- N-Acetyl-D-mannosamine <=> in the extracellular space. N-Acetyl-D-mannosamine exchange, no gene assigned.
- N-Acetylmuramate <=> in the extracellular space. N-Acetylmuramate exchange, no gene assigned.
- R Acetoin <=> in the extracellular space. EX actn R LPAREN e RPAREN, no gene assigned.
- Beta-Alanine <=> in the extracellular space. Beta-Alanine exchange, no gene assigned.
- Ala L asp L <=> in the extracellular space. Ala L asp L exchange, no gene assigned.
- Ala L glu L <=> in the extracellular space. Ala L glu L exchange, no gene assigned.
- Ala-L-Thr-L <=> in the extracellular space. EX_ala_L_thr__L_e, no gene assigned.
- D-Alanine <=> in the extracellular space. D-Alanine exchange, no gene assigned.
- L-Alanine <=> in the extracellular space. L-Alanine exchange, no gene assigned.
- Ala-Gln <=> in the extracellular space. Ala-gln exchange, no gene assigned.
- Ala-His <=> in the extracellular space. Ala-His exchange, no gene assigned.
- Ala-Leu <=> in the extracellular space. Ala-leu exchange, no gene assigned.
- D-Alanyl-D-alanine <=> in the extracellular space. D-Alanyl-D-alanine exchange, no gene assigned.
- L-alanylglycine <=> in the extracellular space. L-alanylglycine exchange, no gene assigned.
- L alaninylhistidine <=> in the extracellular space. L alaninylhistidine exchange, no gene assigned.
- L alaninylleucine <=> in the extracellular space. L alaninylleucine exchange, no gene assigned.
- L alaninylthreonine <=> in the extracellular space. L alaninylthreonine exchange, no gene assigned.
- L alaninyltryptophan <=> in the extracellular space. L alaninyltryptophan exchange, no gene assigned.
- Allantoin <=> in the extracellular space. Allantoin exchange, no gene assigned.
- N-Acetyl-D-glucosamine(anhydrous)N-Acetylmuramic acid <=> in the extracellular space. N-Acetyl-D-glucosamine(anhydrous)N-Acetylmuramic acid exchange, no gene assigned.
- L-Arabinose <=> in the extracellular space. L-Arabinose exchange, no gene assigned.
- Arbutin <=> in the extracellular space. Arbutin exchange, no gene assigned.
- L-Arginine <=> in the extracellular space. L-Arginine exchange, no gene assigned.
- L-Asparagine <=> in the extracellular space. L-Asparagine exchange, no gene assigned.
- L-Aspartate <=> in the extracellular space. L-Aspartate exchange, no gene assigned.
- Biotin <=> in the extracellular space. Biotin exchange, no gene assigned.
- Butyrate (n-C4:0) <=> in the extracellular space. Butyrate (n-C4:0) exchange, no gene assigned.
- Butanesulfonate <=> in the extracellular space. Butanesulfonate exchange, no gene assigned.
- Benzoate <=> in the extracellular space. Benzoate exchange, no gene assigned.
- Calcium <=> in the extracellular space. Calcium exchange (EC 3.6.3.8), no gene assigned.
- Catechol <=> in the extracellular space. EX catechol LPAREN e RPAREN, no gene assigned.
- Cellobiose <=> in the extracellular space. Cellobiose exchange, no gene assigned.
- Cys Gly <=> in the extracellular space. Cys-Gly exchange, no gene assigned.
- Choline <=> in the extracellular space. Choline exchange, no gene assigned.
- Choline sulfate <=> in the extracellular space. EX chols LPAREN e RPAREN, no gene assigned.
- Citrate <=> in the extracellular space. Citrate exchange, no gene assigned.
- Chloride <=> in the extracellular space. Chloride exchange, no gene assigned.
- CO2 <=> in the extracellular space. CO2 exchange, no gene assigned.
- Carbon monoxide <=> in the extracellular space. EX co LPAREN e RPAREN, no gene assigned.
- Co2+ <=> in the extracellular space. Co2+ exchange, no gene assigned.
- Copper <=> in the extracellular space. Cu2+ exchange, no gene assigned.
- Cu+ <=> in the extracellular space. Cu+ exchange, no gene assigned.
- L-Cysteine <=> in the extracellular space. L-Cysteine exchange, no gene assigned.
- Cytidine <=> in the extracellular space. Cytidine exchange, no gene assigned.
- 1 2 Diacyl sn glycerol nC181d9 <=> in the extracellular space. 1 2 Diacyl sn glycerol  nC181d9  exchange, no gene assigned.
- 1 2 Diacyl sn glycerol nC182d9d12 <=> in the extracellular space. 1 2 Diacyl sn glycerol  nC182d9d12  exchange, no gene assigned.
- Deoxycytidine <=> in the extracellular space. Deoxycytidine exchange, no gene assigned.
- Diacetyl <=> in the extracellular space. Diacetyl exchange, no gene assigned.
- Deoxyribose <=> in the extracellular space. Deoxy D Ribose exchange, no gene assigned.
- Ethanol <=> in the extracellular space. Ethanol exchange, no gene assigned.
- Formaldehyde <=> in the extracellular space. Formaldehyde exchange, no gene assigned.
- Fe2+ <=> in the extracellular space. Fe2+ exchange, no gene assigned.
- Iron (Fe3+) <=> in the extracellular space. Fe3+ exchange, no gene assigned.
- Fe(III)dicitrate <=> in the extracellular space. Fe(III)dicitrate exchange, no gene assigned.
- Ferrypyoverdine P putida KT2440 specific <=> in the extracellular space. Ferrypyoverdine  P putida KT2440 specific  exchange, no gene assigned.
- Folate <=> in the extracellular space. EX fol LPAREN e RPAREN, no gene assigned.
- Formate <=> in the extracellular space. Formate exchange, no gene assigned.
- D-Fructose <=> in the extracellular space. D-Fructose exchange, no gene assigned.
- Fumarate <=> in the extracellular space. Fumarate exchange, no gene assigned.
- Sn-Glycero-3-phosphocholine <=> in the extracellular space. Sn-Glycero-3-phosphocholine exchange, no gene assigned.
- Sn-Glycero-3-phosphoethanolamine <=> in the extracellular space. Sn-Glycero-3-phosphoethanolamine exchange, no gene assigned.
- Glycerophosphoglycerol <=> in the extracellular space. Glycerophosphoglycerol exchange, no gene assigned.
- Glycerophosphoserine <=> in the extracellular space. Glycerophosphoserine exchange, no gene assigned.
- D-Galactose <=> in the extracellular space. D-Galactose exchange, no gene assigned.
- D-Galactarate <=> in the extracellular space. D-Galactarate exchange, no gene assigned.
- Galactitol <=> in the extracellular space. Galactitol exchange, no gene assigned.
- D-Galacturonate <=> in the extracellular space. D-Galacturonate exchange, no gene assigned.
- D-Glucosamine <=> in the extracellular space. D-Glucosamine exchange, no gene assigned.
- D-Glucose <=> in the extracellular space. D-Glucose exchange, no gene assigned.
- D Gluconate <=> in the extracellular space. D Gluconate exchange, no gene assigned.
- D-Gluconate <=> in the extracellular space. D-Gluconate exchange, no gene assigned.
- D-Glucarate <=> in the extracellular space. D-Glucarate exchange, no gene assigned.
- D-Glucuronate <=> in the extracellular space. D-Glucuronate exchange, no gene assigned.
- L-Glutamine <=> in the extracellular space. L-Glutamine exchange, no gene assigned.
- L-Glutamate <=> in the extracellular space. L-Glutamate exchange, no gene assigned.
- Gly asn L <=> in the extracellular space. Gly asn L exchange, no gene assigned.
- Gly asp L <=> in the extracellular space. Gly asp L exchange, no gene assigned.
- Gly-Cys <=> in the extracellular space. Gly-cys exchange, no gene assigned.
- Glycine <=> in the extracellular space. Glycine exchange, no gene assigned.
- Gly-Gln <=> in the extracellular space. EX_gly_gln_e, no gene assigned.
- Gly glu L <=> in the extracellular space. Gly glu L exchange, no gene assigned.
- Gly-Leu <=> in the extracellular space. EX_gly_leu_e, no gene assigned.
- Gly-Met <=> in the extracellular space. Gly-met exchange, no gene assigned.
- Gly-Phe <=> in the extracellular space. Gly-Phe exchange, no gene assigned.
- Gly pro L C7H12N2O3 <=> in the extracellular space. Gly pro L exchange, no gene assigned.
- Gly-Tyr <=> in the extracellular space. Gly-tyr exchange, no gene assigned.
- D-Glyceraldehyde <=> in the extracellular space. D-Glyceraldehyde exchange, no gene assigned.
- Glycine betaine <=> in the extracellular space. Glycine betaine exchange, no gene assigned.
- Glycerol 3-phosphate <=> in the extracellular space. Glycerol 3-phosphate exchange, no gene assigned.
- (R)-Glycerate <=> in the extracellular space. (R)-Glycerate exchange, no gene assigned.
- Glycerol <=> in the extracellular space. Glycerol exchange, no gene assigned.
- Glycolate <=> in the extracellular space. Glycolate exchange, no gene assigned.
- L glycinylglutamine <=> in the extracellular space. L glycinylglutamine exchange, no gene assigned.
- L glycinylglutamate <=> in the extracellular space. L glycinylglutamate exchange, no gene assigned.
- Glycine-glycine-glutamine tripeptide <=> in the extracellular space. EX_glyglygln_e, no gene assigned.
- L Glycinylmethionine <=> in the extracellular space. L Glycinylmethionine exchange, no gene assigned.
- Glycylphenylalanine <=> in the extracellular space. Exchange reaction for glycylphenylalaine, no gene assigned.
- L glycinylserine <=> in the extracellular space. L glycinylserine exchange, no gene assigned.
- Oxidized glutathione <=> in the extracellular space. Oxidized glutathione exchange, no gene assigned.
- Reduced glutathione <=> in the extracellular space. Reduced glutathione exchange, no gene assigned.
- Guanine <=> in the extracellular space. Guanine exchange, no gene assigned.
- Hydrogen peroxide <=> in the extracellular space. Hydrogen peroxide exchange, no gene assigned.
- H2O <=> in the extracellular space. H2O exchange, no gene assigned.
- Hydrogen sulfide <=> in the extracellular space. Hydrogen sulfide exchange, no gene assigned.
- H+ <=> in the extracellular space. H+ exchange, no gene assigned.
- Hexadecanoate (n-C16:0) <=> in the extracellular space. Hexadecanoate (n-C16:0) exchange, no gene assigned.
- Hexanesulfonate <=> in the extracellular space. Hexanesulfonate exchange, no gene assigned.
- L-Histidine <=> in the extracellular space. L-Histidine exchange, no gene assigned.
- L histidinylglycine <=> in the extracellular space. L histidinylglycine exchange, no gene assigned.
- L histidinylhistidine <=> in the extracellular space. L histidinylhistidine exchange, no gene assigned.
- Hydroquinone <=> in the extracellular space. Hydroquinone exchange, no gene assigned.
- Hypoxanthine <=> in the extracellular space. Hypoxanthine exchange, no gene assigned.
- Isocitrate <=> in the extracellular space. Isocitrate exchange, no gene assigned.
- L-Idonate <=> in the extracellular space. L-Idonate exchange, no gene assigned.
- L-Isoleucine <=> in the extracellular space. L-Isoleucine exchange, no gene assigned.
- Myo-Inositol <=> in the extracellular space. Myo-Inositol exchange, no gene assigned.
- Isethionic acid <=> in the extracellular space. Isethionic acid exchange, no gene assigned.
- Iron bound extracellular staphyloferrin A <=> in the extracellular space. EX_istfrnA_e, no gene assigned.
- Iron bound extracellular staphyloferrin B <=> in the extracellular space. EX_istfrnB_e, no gene assigned.
- Potassium <=> in the extracellular space. K+ exchange, no gene assigned.
- L-Lactate <=> in the extracellular space. L-Lactate exchange, no gene assigned.
- Lactose <=> in the extracellular space. Lactose exchange, no gene assigned.
- L-Leucine <=> in the extracellular space. L-Leucine exchange, no gene assigned.
- Leucylleucine <=> in the extracellular space. Exchange reaction for leucylleucine, no gene assigned.
- Lipoate <=> in the extracellular space. Lipoate exchange, no gene assigned.
- Linoleic acid (all cis C18:2) n-6 <=> in the extracellular space. Linoleic acid (all cis C18:2) exchange, no gene assigned.
- L-Lysine <=> in the extracellular space. L-Lysine exchange, no gene assigned.
- Lysine-glutamine-glycine tripeptide <=> in the extracellular space. EX_lysglugly_e, no gene assigned.
- Alpha Methyl D glucoside <=> in the extracellular space. Alpha Methyl D glucoside exchange, no gene assigned.
- L-Malate <=> in the extracellular space. L-Malate exchange, no gene assigned.
- Maltose <=> in the extracellular space. Maltose exchange, no gene assigned.
- Maltohexaose <=> in the extracellular space. Maltohexaose exchange, no gene assigned.
- Maltotriose <=> in the extracellular space. Maltotriose exchange, no gene assigned.
- 2(alpha-D-Mannosyl-6-phosphate)-D-glycerate <=> in the extracellular space. EX_man6pglyc_e, no gene assigned.
- D-Mannose <=> in the extracellular space. D-Mannose exchange, no gene assigned.
- Beta Methylglucoside <=> in the extracellular space. Beta Methylglucoside exchange, no gene assigned.
- Melibiose <=> in the extracellular space. Melibiose exchange, no gene assigned.
- Methanol <=> in the extracellular space. Methanol exchange, no gene assigned.
- Met L ala L C8H16N2O3S <=> in the extracellular space. Met L ala L exchange, no gene assigned.
- D-Methionine <=> in the extracellular space. D-Methionine exchange, no gene assigned.
- L-Methionine <=> in the extracellular space. L-Methionine exchange, no gene assigned.
- L methionine R oxide <=> in the extracellular space. L methionine R oxide exchange, no gene assigned.
- L Methionine S oxide <=> in the extracellular space. L Methionine S oxide exchange, no gene assigned.
- Magnesium <=> in the extracellular space. Mg exchange, no gene assigned.
- S-Methyl-L-methionine <=> in the extracellular space. S-Methyl-L-methionine exchange, no gene assigned.
- Manganese <=> in the extracellular space. Mn2+ exchange, no gene assigned.
- D-Mannitol <=> in the extracellular space. D-Mannitol exchange, no gene assigned.
- Molybdate <=> in the extracellular space. Molybdate exchange, no gene assigned.
- Methanesulfonate <=> in the extracellular space. Methanesulfonate exchange, no gene assigned.
- (2R,4S)-2-methyl-2,3,3,4-tetrahydroxytetrahydrofuran <=> in the extracellular space. (2R,4S)-2-methyl-2,3,3,4-tetrahydroxytetrahydrofuran exchange, no gene assigned.
- Nicotinate <=> in the extracellular space. Nicotinate exchange, no gene assigned.
- Ammonium <=> in the extracellular space. Ammonia exchange, no gene assigned.
- Nitrite <=> in the extracellular space. Nitrite exchange, no gene assigned.
- Nitrate <=> in the extracellular space. Nitrate exchange, no gene assigned.
- O2 <=> in the extracellular space. O2 exchange, no gene assigned.
- Octadecanoate (n-C18:0) <=> in the extracellular space. Octadecanoate (n-C18:0) exchange, no gene assigned.
- Octadecenoate (n-C18:1) <=> in the extracellular space. Octadecenoate (n-C18:1) exchange, no gene assigned.
- L Ornithine <=> in the extracellular space. Ornithine exchange, no gene assigned.
- Ornithine <=> in the extracellular space. Ornithine exchange, no gene assigned.
- Oxalate <=> in the extracellular space. Oxalate exchange, no gene assigned.
- Phenylethyl alcohol <=> in the extracellular space. Phenylethyl alcohol exchange, no gene assigned.
- L-Phenylalanine <=> in the extracellular space. L-Phenylalanine exchange, no gene assigned.
- Protoheme <=> in the extracellular space. Protoheme exchange, no gene assigned.
- Phosphate <=> in the extracellular space. Phosphate exchange, no gene assigned.
- (R)-Pantothenate <=> in the extracellular space. (R)-Pantothenate exchange, no gene assigned.
- Propionate (n-C3:0) <=> in the extracellular space. Propionate exchange, no gene assigned.
- Propanoyl phosphate <=> in the extracellular space. Propanoyl phosphate exchange, no gene assigned.
- 1-Propanol <=> in the extracellular space. Propanol exchange, no gene assigned.
- L-Proline <=> in the extracellular space. L-Proline exchange, no gene assigned.
- L-Prolinylglycine <=> in the extracellular space. L-Prolinylglycine exchange, no gene assigned.
- Proline-histidine-glutamine tripeptide <=> in the extracellular space. EX_prohisglu_e, no gene assigned.
- Putrescine <=> in the extracellular space. Putrescine exchange, no gene assigned.
- Pyridoxine <=> in the extracellular space. Pyridoxine exchange, no gene assigned.
- Pyoverdine P putida specific <=> in the extracellular space. Pyoverdine  P putida specific  exchange, no gene assigned.
- Pyruvate <=> in the extracellular space. Pyruvate exchange, no gene assigned.
- Raffinose <=> in the extracellular space. Raffinose exchange, no gene assigned.
- D-Ribose <=> in the extracellular space. D-Ribose exchange, no gene assigned.
- Riboflavin C17H20N4O6 <=> in the extracellular space. Riboflavin exchange, no gene assigned.
- L-Rhamnose <=> in the extracellular space. L-Rhamnose exchange, no gene assigned.
- Salmochelin-S4 <=> in the extracellular space. Salmochelin S4 exchange, no gene assigned.
- Salmochelin-S4-Fe-III <=> in the extracellular space. Salmochelin S4 Fe III exchange, no gene assigned.
- Salicin <=> in the extracellular space. Salicin exchange, no gene assigned.
- D-Sorbitol <=> in the extracellular space. D-Sorbitol exchange, no gene assigned.
- D-Serine <=> in the extracellular space. D-Serine exchange, no gene assigned.
- L-Serine <=> in the extracellular space. L-Serine exchange, no gene assigned.
- Serine-glutamine-glycine tripeptide <=> in the extracellular space. EX_serglugly_e, no gene assigned.
- Sulfite <=> in the extracellular space. Sulfite exchange, no gene assigned.
- Sulfate <=> in the extracellular space. Sulfate exchange, no gene assigned.
- Spermidine <=> in the extracellular space. Spermidine exchange, no gene assigned.
- Staphyloferrin A <=> in the extracellular space. EX_stfrnA_e, no gene assigned.
- Staphyloferrin B <=> in the extracellular space. EX_stfrnB_e, no gene assigned.
- Succinate <=> in the extracellular space. Succinate exchange, no gene assigned.
- Sucrose <=> in the extracellular space. Sucrose exchange, no gene assigned.
- Triacylglycerol hexadecanoate <=> in the extracellular space. Triacylglycerol  hexadecanoate  exchange, no gene assigned.
- Triacylglycerol octadecanoate <=> in the extracellular space. Triacylglycerol  octadecanoate  exchange, no gene assigned.
- Triacylglycerol nC181d9 <=> in the extracellular space. Triacylglycerol  nC181d9  exchange, no gene assigned.
- Triacylglycerol nC182d9d12 <=> in the extracellular space. Triacylglycerol  nC182d9d12  exchange, no gene assigned.
- Taurine <=> in the extracellular space. Taurine exchange, no gene assigned.
- Tagatose <=> in the extracellular space. EX_tgt_e, no gene assigned.
- Thiamin <=> in the extracellular space. Thiamin exchange, no gene assigned.
- L-Threonine <=> in the extracellular space. L-Threonine exchange, no gene assigned.
- Thymidine <=> in the extracellular space. Thymidine exchange, no gene assigned.
- Toluene <=> in the extracellular space. EX tol LPAREN e RPAREN, no gene assigned.
- Trehalose <=> in the extracellular space. Trehalose exchange, no gene assigned.
- L-Tryptophan <=> in the extracellular space. L-Tryptophan exchange, no gene assigned.
- Thiosulfate <=> in the extracellular space. Thiosulfate exchange, no gene assigned.
- L-Tyrosine <=> in the extracellular space. L-Tyrosine exchange, no gene assigned.
- Undecaprenyl phosphate <=> in the extracellular space. Undecaprenyl phosphate exchange, no gene assigned.
- Uracil <=> in the extracellular space. Uracil exchange, no gene assigned.
- Urea <=> in the extracellular space. Urea exchange, no gene assigned.
- Uridine <=> in the extracellular space. Uridine exchange, no gene assigned.
- L-Valine <=> in the extracellular space. L-Valine exchange, no gene assigned.
- Xanthine <=> in the extracellular space. Xanthine exchange, no gene assigned.
- D-Xylose <=> in the extracellular space. D-Xylose exchange, no gene assigned.
- Xylan (4 backbone units, 1 glcur side chain) <=> in the extracellular space. Xylan (4 backbone units, 1 glcur side chain) exchange, no gene assigned.
- Xylan (8 backbone units, 2 glcur side chain) <=> in the extracellular space. Xylan (8 backbone units, 2 glcur side chain) exchange, no gene assigned.
- Zinc <=> in the extracellular space. Zinc exchange, no gene assigned.
- 0.000223 10-Formyltetrahydrofolate + 0.513689 L-Alanine + 0.000223 S-Adenosyl-L-methionine + 0.295792 L-Arginine + 0.241055 L-Asparagine + 0.241055 L-Aspartate + 54.1248 ATP + 0.005205 Calcium + 0.005205 Chloride + 0.000576 CoA + 0.0001 Co2+ + 0.133508 CTP + 0.000709 Copper + 0.09158 L-Cysteine + 0.026166 DATP + 0.027017 DCTP + 0.027017 DGTP + 0.026166 DTTP + 0.000223 FAD + 0.006715 Fe2+ + 0.007808 Iron (Fe3+) + 0.26316 L-Glutamine + 0.26316 L-Glutamate + 0.612638 Glycine + 0.215096 GTP + 48.6015 H2O + 0.094738 L-Histidine + 0.290529 L-Isoleucine + 0.195193 Potassium + 0.450531 L-Leucine + 0.343161 L-Lysine + 0.153686 L-Methionine + 0.008675 Magnesium + 0.000223 5,10-Methylenetetrahydrofolate + 0.000691 Manganese + 0.0001 Menaquinol 8 + 0.001831 NAD+ + 0.000447 NADP+ + 0.185265 L-Phenylalanine + 0.221055 L-Proline + 0.000223 Pyridoxal 5'-phosphate + 0.000223 Riboflavin C17H20N4O6 + 0.215792 L-Serine + 0.004338 Sulfate + 0.000223 5,6,7,8-Tetrahydrofolate + 0.000223 Thiamine diphosphate + 0.253687 L-Threonine + 0.056843 L-Tryptophan + 0.137896 L-Tyrosine + 0.1 Undecaprenyl-diphospho-N-acetylmuramoyl-(N-acetylglucosamine)-L-ala-D-glu-meso-2,6-diaminopimeloyl-D-ala-D-ala + 0.144104 UTP + 0.423162 L-Valine + 0.000341 Zinc => 53.95 ADP + 53.95 H+ + 53.9457 Phosphate + 0.773903 Diphosphate in the cytosol. Biomass reaction, no gene assigned.